One subsystem of tarmod (hongzhonglu/AlphaGEM), a genome-scale metabolic model of Saccharomyces cerevisiae S288C: 127 reactions and 54 genes.

1. 3-hexaprenyl-4,5-dihydroxybenzoate transport
   3-hexaprenyl-4,5-dihydroxybenzoic acid [cytosol] <=> 3-hexaprenyl-4,5-dihydroxybenzoic acid [mitochondrion]
   Evidence: PMID 11583838

2. ADP/ATP transporter
   ADP [cytosol] + ATP [mitochondrion] <=> ADP [mitochondrion] + ATP [cytosol]
   Genes: Q5A1Z2 or Q5A7A9 or Q5A516 or Q5A7A9 or Q5ANI2 or A0A1D8PED5
   Evidence: PMID 22672422, 7003152, 14998997

3. carnithine-acetylcarnithine carrier
   (R)-carnitine [mitochondrion] + O-acetylcarnitine [cytosol] => (R)-carnitine [cytosol] + O-acetylcarnitine [mitochondrion]
   Genes: Q5A1Z2 or A0A1D8PED5 or Q5A7A9 or Q5A967

4. coenzyme A transport
   coenzyme A [cytosol] => coenzyme A [mitochondrion]
   Genes: A0A1D8PED5 or Q5A7A9 or Q5ANI2 or A0A1D8PG00
   Evidence: PMID 11158296

5. CTP transport
   CMP [mitochondrion] + CTP [cytosol] + H+ [cytosol] => CMP [cytosol] + CTP [mitochondrion] + H+ [mitochondrion]
   Genes: Q5A1Z2 or Q59TD1
   Evidence: PMID 16844075

6. CTP/CMP antiport
   CMP [mitochondrion] + CTP [cytosol] + 2 H+ [cytosol] => CMP [cytosol] + CTP [mitochondrion] + 2 H+ [mitochondrion]
   Genes: Q5A1Z2 or Q59TD1
   Evidence: PMID 16194150

7. D-lactate transport
   (R)-lactate [cytosol] + H+ [cytosol] => (R)-lactate [mitochondrion] + H+ [mitochondrion]
   Evidence: PMID 14871487

8. D-lactate/pyruvate antiport
   (R)-lactate [cytosol] + pyruvate [mitochondrion] <=> (R)-lactate [mitochondrion] + pyruvate [cytosol]
   Evidence: PMID 14871487

9. fadH2 transport
   FADH2 [mitochondrion] => FADH2 [cytosol]
   Genes: A0A1D8PED5 or Q5A7A9 or Q5ANI2 or Q5AH06
   Evidence: PMID 8631763

10. GTP/GDP translocase
   GDP [mitochondrion] + GTP [cytosol] + H+ [cytosol] => GDP [cytosol] + GTP [mitochondrion] + H+ [mitochondrion]
   Genes: A0A1D8PED5 or Q5A7A9 or Q5ANI2 or A0A1D8PPR4
   Evidence: PMID 14998997

11. iron (II) transport
   iron(2+) [cytosol] => iron(2+) [mitochondrion]
   Genes: Q5A1Z2 or A0A1D8PED5 or Q5A7A9 or Q5ANI2 or Q5A2T7
   Evidence: PMID 9660806

12. isopentenyl diphosphate transport
   isopentenyl diphosphate [cytosol] <=> isopentenyl diphosphate [mitochondrion]
   Evidence: PMID 11583838

13. L-lactate transport
   (S)-lactate [cytosol] <=> (S)-lactate [mitochondrion]
   Genes: A0A1D8PLY7 or Q5A7L9 or A0A1D8PKH9 or A0A1D8PGN2 or Q5A9E8 or A0A1D8PCW2 or A0A1D8PQL0 or Q59WF2 or Q5A7S4 or A0A1D8PU21 or A0A1D8PCL5 or Q5AGW0 or Q5AP58 or A0A1D8PSH1 or Q5AP58 or Q5A6K2 or A0A1D8PGN2 or Q59RG0 or A0A1D8PUA5
   Evidence: PMID 17761666

14. NAD transport
   NAD [cytosol] => NAD [mitochondrion]
   Genes: Q5A1Z2 or A0A1D8PED5 or Q5A7A9 or A0A1D8PIH9
   Evidence: PMID 16291748, 9169870

15. NAD transport
   dAMP [mitochondrion] + NAD [cytosol] => dAMP [cytosol] + NAD [mitochondrion]
   Genes: A0A1D8PIH9
   Evidence: PMID 16291748

16. NAD transport
   AMP [mitochondrion] + NAD [cytosol] => AMP [cytosol] + NAD [mitochondrion]
   Genes: A0A1D8PIH9
   Evidence: PMID 16291748

17. NAD transport
   dGMP [mitochondrion] + NAD [cytosol] => dGMP [cytosol] + NAD [mitochondrion]
   Genes: A0A1D8PIH9
   Evidence: PMID 16291748

18. ornithine transport
   H+ [cytosol] + ornithine [mitochondrion] => H+ [mitochondrion] + ornithine [cytosol]
   Genes: A0A1D8PED5 or Q5A7A9 or Q5ANI2 or Q5ANH7
   Evidence: PMID 10428783

19. oxaloacetate transport
   H+ [cytosol] + oxaloacetate [cytosol] => H+ [mitochondrion] + oxaloacetate [mitochondrion]
   Genes: Q5A1Z2 or A0A1D8PED5 or Q5A7A9 or Q5ANI2 or A0A1D8PKE7

20. pentaprenyl diphosphate transport
   pentaprenyl diphosphate [cytosol] <=> pentaprenyl diphosphate [mitochondrion]
   Evidence: PMID 11583838

21. phosphate transport
   H+ [cytosol] + phosphate [cytosol] => H+ [mitochondrion] + phosphate [mitochondrion]
   Genes: Q5A1Z2 or A0A1D8PED5 or Q5A7A9 or Q5ANI2 or Q59YD1 or Q5A1Z2 or Q5AP79

22. S-adenosyl-L-methionine transport
   S-adenosyl-L-methionine [cytosol] <=> S-adenosyl-L-methionine [mitochondrion]
   Genes: A0A1D8PED5 or Q5A7A9 or Q5ANI2 or A0A1D8PQK1
   Evidence: PMID 14609944

23. succinate transport
   phosphate [mitochondrion] + succinate [cytosol] => phosphate [cytosol] + succinate [mitochondrion]
   Genes: Q5A1Z2 or Q5A7A9 or Q5ANI2 or A0A1D8PQ62

24. succinate-fumarate transport
   fumarate [mitochondrion] + succinate [cytosol] => fumarate [cytosol] + succinate [mitochondrion]
   Genes: A0A1D8PED5 or Q5A7A9 or Q5ANI2 or A0A1D8PNY6
   Evidence: PMID 9395087

25. thiamine diphosphate transport
   TDP [cytosol] => TDP [mitochondrion]
   Genes: A0A1D8PED5 or Q5A7A9 or Q5ANI2 or Q59Q36
   Evidence: PMID 12411483

26. UTP transport
   FMN [mitochondrion] + H+ [cytosol] + UMP [mitochondrion] + UTP [cytosol] => FMN [cytosol] + H+ [mitochondrion] + UMP [cytosol] + UTP [mitochondrion]
   Genes: Q5A1Z2 or Q59TD1
   Evidence: PMID 16844075

27. UTP/UMP antiport
   2 H+ [cytosol] + UMP [mitochondrion] + UTP [cytosol] => 2 H+ [mitochondrion] + UMP [cytosol] + UTP [mitochondrion]
   Genes: Q5A1Z2 or Q59TD1
   Evidence: PMID 16194150

28. 2-dehydro-3-deoxy-D-arabino-heptonate7-phohsphate transport
   7-phospho-2-dehydro-3-deoxy-D-arabino-heptonic acid [cytosol] <=> 7-phospho-2-dehydro-3-deoxy-D-arabino-heptonic acid [mitochondrion]

29. 2-dehydropantoate transport
   2-dehydropantoate [cytosol] <=> 2-dehydropantoate [mitochondrion]

30. 2-isopropylmalate transport
   2-isopropylmalate [cytosol] <=> 2-isopropylmalate [mitochondrion]
   Genes: Q5A1Z2 or A0A1D8PED5 or Q5A7A9 or Q5ANI2 or A0A1D8PKE7

31. 2-methyl-1-butanol transport
   2-methylbutanol [cytosol] <=> 2-methylbutanol [mitochondrion]

32. 2-methylbutanal transport
   2-methylbutanal [cytosol] <=> 2-methylbutanal [mitochondrion]

33. 2-methylpropanal transport
   isobutyraldehyde [cytosol] <=> isobutyraldehyde [mitochondrion]

34. 2-oxobutanoate transporter
   2-oxobutanoate [cytosol] <=> 2-oxobutanoate [mitochondrion]
   Genes: unknown gene

35. 2-phenylethanol transport
   2-phenylethanol [mitochondrion] <=> 2-phenylethanol [cytosol]

36. 3-carboxy-4-methyl-2-oxopentanoate transport
   (2S)-2-isopropyl-3-oxosuccinate [cytosol] <=> (2S)-2-isopropyl-3-oxosuccinate [mitochondrion]

37. 3-methyl-2-oxopentanoate transport
   (S)-3-methyl-2-oxopentanoate [cytosol] <=> (S)-3-methyl-2-oxopentanoate [mitochondrion]

38. 3-methylbutanal transport
   3-methylbutanal [cytosol] <=> 3-methylbutanal [mitochondrion]
   Note: MetaNetX ID curated (PR #220)

39. 3-octaprenyl-4-hydroxybenzoate transport
   3-hexaprenyl-4-hydroxybenzoic acid [cytosol] <=> 3-hexaprenyl-4-hydroxybenzoic acid [mitochondrion]

40. 4-aminobenzoate transport
   4-aminobenzoate [cytosol] <=> 4-aminobenzoate [mitochondrion]

41. 4-aminobutanal transport
   4-aminobutanal [cytosol] <=> 4-aminobutanal [mitochondrion]

42. 4-aminobutyrate transport
   gamma-aminobutyrate [cytosol] <=> gamma-aminobutyrate [mitochondrion]

43. 4-hydroxy-2-oxoglutarate transport
   4-hydroxy-2-oxoglutarate [cytosol] <=> 4-hydroxy-2-oxoglutarate [mitochondrion]

44. 4-hydroxybenzoate transport
   4-hydroxybenzoate [cytosol] <=> 4-hydroxybenzoate [mitochondrion]

45. 5-aminolevulinate transport
   5-aminolevulinate [cytosol] <=> 5-aminolevulinate [mitochondrion]

46. acetaldehyde transport
   acetaldehyde [mitochondrion] <=> acetaldehyde [cytosol]

47. adenine transport
   adenine [cytosol] <=> adenine [mitochondrion]

48. adenosine 3',5'-bisphosphate transport
   adenosine 3',5'-bismonophosphate [cytosol] <=> adenosine 3',5'-bismonophosphate [mitochondrion]
   Genes: A0A1D8PED5 or Q5A7A9 or Q5ANI2 or A0A1D8PH37

49. arginine transport
   H+ [cytosol] + L-arginine [cytosol] => H+ [mitochondrion] + L-arginine [mitochondrion]
   Genes: Q59YG2 or A0A1D8PKJ0
   Evidence: PMID 9874237

50. asparagine transport
   L-asparagine [cytosol] => L-asparagine [mitochondrion]
   Genes: Q59RL1 or A0A1D8PU37 or A0A1D8PDP0 or A0A1D8PU37 or A0A1D8PU34 or A0A1D8PU37 or A0A1D8PU34 or A0A1D8PU34 or A0A1D8PQM7

51. CO2 transport
   carbon dioxide [cytosol] <=> carbon dioxide [mitochondrion]

52. D-erythrose 4-phosphate transport
   D-erythrose 4-phosphate [cytosol] <=> D-erythrose 4-phosphate [mitochondrion]

53. dhnpt transport
   7,8-dihydroneopterin [cytosol] <=> 7,8-dihydroneopterin [mitochondrion]

54. dihydrofolate transport
   dihydrofolic acid [cytosol] <=> dihydrofolic acid [mitochondrion]

55. dihydropteroate transport
   7,8-dihydropteroate [cytosol] <=> 7,8-dihydropteroate [mitochondrion]
   Note: MetaNetX ID curated (PR #220)

56. dihydroxyacetone phosphate transport
   dihydroxyacetone phosphate [mitochondrion] <=> dihydroxyacetone phosphate [cytosol]
   Evidence: PMID 22672422

57. ethanol transport, mitochondrial
   ethanol [cytosol] <=> ethanol [mitochondrion]

58. farnesyl diphosphate transport
   farnesyl diphosphate [cytosol] <=> farnesyl diphosphate [mitochondrion]

59. formate transport
   formate [mitochondrion] => formate [cytosol]

60. glycerol-3-phosphate shuttle
   glycerol 3-phosphate [cytosol] <=> glycerol 3-phosphate [mitochondrion]
   Evidence: PMID 22672422

61. glycine transport
   L-glycine [cytosol] <=> L-glycine [mitochondrion]
   Genes: Q5AMR3 or Q5A1Z2 or A0A1D8PED5 or Q5A7A9 or Q5ANI2 or Q59WC2

62. glycoaldehyde transport
   glycolaldehyde [cytosol] <=> glycolaldehyde [mitochondrion]

63. guanine transport
   guanine [cytosol] <=> guanine [mitochondrion]

64. guanosine transport
   guanosine [cytosol] => guanosine [mitochondrion]

65. L-histidine transport, mitochondrial
   L-histidine [cytosol] => L-histidine [mitochondrion]
   Genes: Q59YG2 or A0A1D8PKJ0

66. hydroxymethylglutaryl-CoA transport
   3-hydroxy-3-methylglutaryl-CoA [cytosol] <=> 3-hydroxy-3-methylglutaryl-CoA [mitochondrion]

67. indole-3-acetaldehyde transport
   indol-3-ylacetaldehyde [cytosol] <=> indol-3-ylacetaldehyde [mitochondrion]

68. indole-3-acetate transport
   indole-3-acetate [cytosol] <=> indole-3-acetate [mitochondrion]

69. isoamyl alcohol transport
   isoamylol [cytosol] <=> isoamylol [mitochondrion]

70. isobutyl alcohol transport
   isobutanol [cytosol] <=> isobutanol [mitochondrion]

71. L-alanine transport
   L-alanine [mitochondrion] => L-alanine [cytosol]

72. L-carnitine transport
   (R)-carnitine [mitochondrion] => (R)-carnitine [cytosol]
   Genes: Q5A1Z2 or A0A1D8PED5 or Q5A7A9 or Q5A967

73. L-erythro-4-hydroxyglutamate transport
   erythro-4-hydroxy-L-glutamic acid [cytosol] <=> erythro-4-hydroxy-L-glutamic acid [mitochondrion]

74. L-isoleucine transport
   L-isoleucine [mitochondrion] => L-isoleucine [cytosol]

75. L-proline transport
   L-proline [cytosol] <=> L-proline [mitochondrion]

76. lysine transport
   L-lysine [cytosol] => L-lysine [mitochondrion]
   Genes: Q59YG2 or A0A1D8PKJ0

77. methionine transport
   L-methionine [mitochondrion] => L-methionine [cytosol]
   Genes: Q59RL1 or A0A1D8PU37 or A0A1D8PDP0 or A0A1D8PU37 or A0A1D8PU34 or A0A1D8PU37 or A0A1D8PU34 or A0A1D8PU34 or A0A1D8PQM7

78. NH3 transport
   ammonium [cytosol] <=> ammonium [mitochondrion]

79. O-acetylcarnintine transport into mitochondria
   O-acetylcarnitine [cytosol] => O-acetylcarnitine [mitochondrion]
   Genes: Q5A1Z2 or A0A1D8PED5 or Q5A7A9 or Q5A967

80. O2 transport
   oxygen [cytosol] <=> oxygen [mitochondrion]

81. panthetheine 4'-phosphate transport
   pantetheine 4'-phosphate [cytosol] <=> pantetheine 4'-phosphate [mitochondrion]

82. phenylacetaldehyde transport
   phenylacetaldehyde [cytosol] <=> phenylacetaldehyde [mitochondrion]

83. phenylalanine transport
   L-phenylalanine [cytosol] => L-phenylalanine [mitochondrion]

84. protoporphyrinogen IX transport
   protoporphyrinogen [cytosol] <=> protoporphyrinogen [mitochondrion]

85. PRPP transport
   PRPP [cytosol] <=> PRPP [mitochondrion]

86. pyrophosphate transport
   diphosphate [cytosol] <=> diphosphate [mitochondrion]

87. quinolinate transport
   quinolinate [cytosol] <=> quinolinate [mitochondrion]

88. riboflavin transport
   riboflavin [cytosol] => riboflavin [mitochondrion]

89. S-adenosyl-L-homocysteine transport
   S-adenosyl-L-homocysteine [cytosol] <=> S-adenosyl-L-homocysteine [mitochondrion]

90. serine transport
   L-serine [cytosol] <=> L-serine [mitochondrion]
   Genes: Q59RL1 or A0A1D8PU37 or A0A1D8PDP0 or A0A1D8PU37 or A0A1D8PU34 or A0A1D8PU37 or A0A1D8PU34 or A0A1D8PU34 or A0A1D8PQM7

91. threonine transport
   L-threonine [cytosol] => L-threonine [mitochondrion]
   Genes: Q59RL1 or A0A1D8PU37 or A0A1D8PDP0 or A0A1D8PU37 or A0A1D8PU34 or A0A1D8PU37 or A0A1D8PU34 or A0A1D8PU34 or A0A1D8PQM7

92. tryptophan transport
   L-tryptophan [cytosol] => L-tryptophan [mitochondrion]

93. tryptophol transport
   tryptophol [cytosol] <=> tryptophol [mitochondrion]

94. tyrosine transport
   L-tyrosine [cytosol] => L-tyrosine [mitochondrion]

95. valine transport
   L-valine [cytosol] <=> L-valine [mitochondrion]

96. water diffusion
   H2O [cytosol] <=> H2O [mitochondrion]

97. proton leak
   H+ [cytosol] => H+ [mitochondrion]
   Evidence: PMID 22672422

98. heme a transport
   heme a [mitochondrion] <=> heme a [cytosol]

99. Magnesium transporter MRS2, mitochondrial (RNA-splicing protein MRS2)
   Mg(2+) [cytosol] <=> Mg(2+) [mitochondrion]
   Genes: Q5A970 or Q59S85
   Note: added after new annotation (PR #142)

100. Iron-sulfur clusters transporter ATM1, mitochondrial
   ATP [mitochondrion] + H2O [mitochondrion] + porphyrin [mitochondrion] <=> ADP [mitochondrion] + H+ [mitochondrion] + phosphate [mitochondrion] + porphyrin [cytosol]
   Genes: A0A1D8PQ34 or Q59R09
   Note: added after new annotation (PR #142)

101. N-acetyl-L-glutamate transport
   N-acetyl-L-glutamate [cytosol] <=> N-acetyl-L-glutamate [mitochondrion]
   Note: added after the Biolog update (PR #149); N-acetyl-L-glutamate_N Source

102. nicotinate transport
   H+ [cytosol] + nicotinate [cytosol] <=> H+ [mitochondrion] + nicotinate [mitochondrion]
   Note: added after Gapfilling (PR #185); seed:rxn12806; unknown transporter

103. propionyl-CoA transport
   ATP [cytosol] + H2O [cytosol] + propionyl-CoA [cytosol] => ADP [mitochondrion] + H+ [mitochondrion] + phosphate [mitochondrion] + propionyl-CoA [mitochondrion]
   Note: added after Gapfilling (PR #185); unknown transporter

104. oleate transport
   oleate [cytosol] <=> oleate [mitochondrion]
   Note: added after Gapfilling (PR #185); rhea:33655; unknown transporter

105. L-glutamine transport
   L-glutamine [cytosol] <=> L-glutamine [mitochondrion]
   Note: added after Gapfilling (PR #185); seed:rxn08625; unknown transporter

106. O-acetyl-L-serine transport
   O-acetyl-L-serine [cytosol] <=> O-acetyl-L-serine [mitochondrion]
   Note: added after Gapfilling (PR #185); rhea:29659;unknown transporter

107. hydrogen sulfide transport
   hydrogen sulfide [cytosol] <=> hydrogen sulfide [mitochondrion]
   Note: added after Gapfilling (PR #185); seed:rxn08689; unknown transporter

108. L-cysteinylglycine transport
   H+ [cytosol] + L-cysteinylglycine [cytosol] <=> H+ [mitochondrion] + L-cysteinylglycine [mitochondrion]
   Note: added after Gapfilling (PR #185); seed:rxn05529; unknown transporter

109. thiosulfate transport
   thiosulfate [cytosol] <=> thiosulfate [mitochondrion]
   Note: added after Gapfilling (PR #185); rhea:32807; unknown transporter

110. sulphite transport
   sulphite [cytosol] <=> sulphite [mitochondrion]
   Note: added after Gapfilling (PR #185); seed:rxn09260; unknown transporter

111. ethyl hexanoate transport, mitochondrial
   ethyl hexanoate [mitochondrion] <=> ethyl hexanoate [cytosol]
   Note: added for FA ester pathways (PR #190)

112. ethyl octanoate transport, mitochondrial
   ethyl octanoate [mitochondrion] <=> ethyl octanoate [cytosol]
   Note: added for FA ester pathways (PR #190)

113. ethyl butanoate transport, mitochondrial
   ethyl butanoate [mitochondrion] <=> ethyl butanoate [cytosol]
   Note: added for FA ester pathways (PR #190)

114. hexyl acetate transport, mitochondrial
   hexyl acetate [mitochondrion] => hexyl acetate [cytosol]
   Note: added for FA ester pathways (PR #190)

115. ethyl decanoate transport, mitochondrial
   ethyl decanoate [mitochondrion] => ethyl decanoate [cytosol]
   Note: added for FA ester pathways (PR #190)

116. ethyl acetate transport, mitochondrial
   ethyl acetate [mitochondrion] => ethyl acetate [cytosol]
   Note: added for FA ester pathways (PR #190)

117. 1-propyl alcohol transport, mitochondrial
   propanol [mitochondrion] <=> propanol [cytosol]
   Note: added for FA ester pathways (PR #190)

118. methionol transport, mitochondrial
   methionol [mitochondrion] <=> methionol [cytosol]
   Note: added for FA ester pathways (PR #190)

119. tyrosol transport, mitochondrial
   tyrosol [mitochondrion] <=> tyrosol [cytosol]
   Note: added for FA ester pathways (PR #190)

120. ethyl propionate transport, mitochondrial
   ethyl propionate [mitochondrion] <=> ethyl propionate [cytosol]
   Note: added for FA ester pathways (PR #190)

121. 2-oxoadipate and 2-oxoglutarate transport
   2-oxoadipic acid [mitochondrion] + 2-oxoglutarate [cytosol] <=> 2-oxoadipic acid [cytosol] + 2-oxoglutarate [mitochondrion]
   Genes: Q5A7A9 or Q5ANI2 or A0A1D8PT04 or A0A1D8PED5 or Q5A1Z2 or Q5A7A9 or A0A1D8PED5
   Evidence: PMID 16844075, 11013234

122. AKG transporter, mitochonrial
   2-oxoglutarate [cytosol] + citrate [mitochondrion] <=> 2-oxoglutarate [mitochondrion] + citrate [cytosol]
   Genes: Q5A1Z2 or A0A1D8PED5 or Q5A7A9 or Q5ANI2 or Q59NH3
   Evidence: PMID 20371607

123. oxoglutarate/malate exchange
   (S)-malate [cytosol] + 2-oxoglutarate [mitochondrion] => (S)-malate [mitochondrion] + 2-oxoglutarate [cytosol]
   Genes: Q5A7A9 or Q5ANI2 or A0A1D8PT04 or A0A1D8PED5 or Q5A1Z2 or Q5A7A9 or A0A1D8PED5
   Evidence: PMID 16844075

124. citrate transport
   (S)-malate [mitochondrion] + citrate [cytosol] <=> (S)-malate [cytosol] + citrate [mitochondrion]
   Genes: Q5A1Z2 or A0A1D8PED5 or Q5A7A9 or Q5ANI2 or A0A1D8PJV4

125. malate transport
   (S)-malate [cytosol] + phosphate [mitochondrion] => (S)-malate [mitochondrion] + phosphate [cytosol]
   Genes: Q5A1Z2 or Q5A7A9 or Q5ANI2 or A0A1D8PQ62

126. citrate transport
   citrate [cytosol] + phosphoenolpyruvate [mitochondrion] <=> citrate [mitochondrion] + phosphoenolpyruvate [cytosol]
   Genes: Q5A1Z2 or A0A1D8PED5 or Q5A7A9 or Q5ANI2 or A0A1D8PJV4

127. citrate transport
   citrate [cytosol] + isocitrate [mitochondrion] <=> citrate [mitochondrion] + isocitrate [cytosol]
   Genes: Q5A1Z2 or A0A1D8PED5 or Q5A7A9 or Q5ANI2 or A0A1D8PJV4

Subsystem: Transport [c, m]